blankName (saracardoso/Metabolic_Models): Bile acid recycling
Organism: Homo sapiens
33 reactions and 16 genes.

reaction | equation | compartment | EC | gene rule | PMID
MAR01847 | H2O + sulfoglycolithocholate → glycolithocholate + H+ + sulfate | cytosol | 3.1.6.2 | STS | 1606923, 10049998 Closed in the default model.
MAR01848 | AMP + choloyl-CoA + PPi ⇌ ATP + cholate + CoA | endoplasmic reticulum | 6.2.1.7 | SLC27A5 or SLC27A2 | 10749848, 10884298, 438652
MAR01875 | cholate [extracellular] + GSH [cytosol] + HCO3- [cytosol] ⇌ cholate [cytosol] + GSH [extracellular] + HCO3- [extracellular] | several | - | SLC7A9 or SLCO1A2 or SLCO1B3 | 11076394, 11076396, 14579113
MAR01884 | glycocholate [extracellular] + HCO3- [cytosol] + S-glutathionyl-2-4-dinitrobenzene [cytosol] ⇌ glycocholate [cytosol] + HCO3- [extracellular] + S-glutathionyl-2-4-dinitrobenzene [extracellular] | several | - | SLC7A9 or SLCO1A2 or SLCO1B3 | 11076394, 11076396, 14579113
MAR01868 | ATP [cytosol] + glycocholate [cytosol] + H2O [cytosol] → ADP [cytosol] + glycocholate [extracellular] + H+ [cytosol] + Pi [cytosol] | several | - | ABCB11 or ABCC3 or ABCC4 or SLC51A or SLC51B or ABCC11 | 12663868, 17404808, 11076396 Closed in the default model.
MAR01862 | glycocholate [extracellular] + Na+ [extracellular] → glycocholate [cytosol] + Na+ [cytosol] | several | - | SLC10A1 or SLC10A2 | 15297262 Closed in the default model.
MAR01863 | glycocholate [extracellular] + 2 Na+ [extracellular] → glycocholate [cytosol] + 2 Na+ [cytosol] | several | - | SLC10A1 or SLC10A2 | 11076396, 11819755, 17404808, 6384004 Closed in the default model.
MAR01876 | glycocholate [extracellular] + GSH [cytosol] + HCO3- [cytosol] → glycocholate [cytosol] + GSH [extracellular] + HCO3- [extracellular] | several | - | SLC7A9 or SLCO1A2 or SLCO1B3 | 11076394, 11076396, 14579113 Closed in the default model.
MAR01886 | chenodiol [extracellular] + glutathionyl-leukotriene C4 [cytosol] + HCO3- [cytosol] ⇌ chenodiol [cytosol] + glutathionyl-leukotriene C4 [extracellular] + HCO3- [extracellular] | several | - | SLC7A9 or SLCO1A2 or SLCO1B3 | 11076394, 11076396, 14579113
MAR01853 | ATP [cytosol] + chenodiol [cytosol] + H2O [cytosol] → ADP [cytosol] + chenodiol [extracellular] + H+ [cytosol] + Pi [cytosol] | several | - | ABCC2 or ABCC1 | 14716480, 15209530, 15297262 Closed in the default model.
MAR01864 | chenodiol [extracellular] + 2 Na+ [extracellular] → chenodiol [cytosol] + 2 Na+ [cytosol] | several | - | SLC10A1 or SLC10A2 | 11076396, 11819755, 17404808, 6384004 Closed in the default model.
MAR01887 | chenodiol [extracellular] + HCO3- [cytosol] + S-glutathionyl-2-4-dinitrobenzene [cytosol] → chenodiol [cytosol] + HCO3- [extracellular] + S-glutathionyl-2-4-dinitrobenzene [extracellular] | several | - | SLC7A9 or SLCO1A2 or SLCO1B3 | 11076394, 11076396, 14579113 Closed in the default model.
MAR01888 | chenodiol [extracellular] + HCO3- [cytosol] + S-glutathionyl-ethacrynic acid [cytosol] → chenodiol [cytosol] + HCO3- [extracellular] + S-glutathionyl-ethacrynic acid [extracellular] | several | - | SLC7A9 or SLCO1A2 or SLCO1B3 | 11076394, 11076396, 14579113 Closed in the default model.
MAR01883 | glutathionyl-leukotriene C4 [cytosol] + glycocholate [extracellular] + HCO3- [cytosol] → glutathionyl-leukotriene C4 [extracellular] + glycocholate [cytosol] + HCO3- [extracellular] | several | - | SLC7A9 or SLCO1A2 or SLCO1B3 | 11076394, 11076396, 14579113 Closed in the default model.
MAR01885 | glycocholate [extracellular] + HCO3- [cytosol] + S-glutathionyl-ethacrynic acid [cytosol] → glycocholate [cytosol] + HCO3- [extracellular] + S-glutathionyl-ethacrynic acid [extracellular] | several | - | SLC7A9 or SLCO1A2 or SLCO1B3 | 11076394, 11076396, 14579113 Closed in the default model.
MAR01880 | cholate [extracellular] + glutathionyl-leukotriene C4 [cytosol] + HCO3- [cytosol] → cholate [cytosol] + glutathionyl-leukotriene C4 [extracellular] + HCO3- [extracellular] | several | - | SLC7A9 or SLCO1A2 or SLCO1B3 | 11076394, 11076396, 14579113 Closed in the default model.
MAR01881 | cholate [extracellular] + HCO3- [cytosol] + S-glutathionyl-2-4-dinitrobenzene [cytosol] → cholate [cytosol] + HCO3- [extracellular] + S-glutathionyl-2-4-dinitrobenzene [extracellular] | several | - | SLC7A9 or SLCO1A2 or SLCO1B3 | 11076394, 11076396, 14579113 Closed in the default model.
MAR01882 | cholate [extracellular] + HCO3- [cytosol] + S-glutathionyl-ethacrynic acid [cytosol] → cholate [cytosol] + HCO3- [extracellular] + S-glutathionyl-ethacrynic acid [extracellular] | several | - | SLC7A9 or SLCO1A2 or SLCO1B3 | 11076394, 11076396, 14579113 Closed in the default model.
MAR01896 | ATP [cytosol] + bilirubin-bisglucuronoside [cytosol] + H2O [cytosol] → ADP [cytosol] + bilirubin-bisglucuronoside [extracellular] + H+ [cytosol] + Pi [cytosol] | several | - | ABCC2 or ABCC1 or ABCC3 | 16983557, 16847695 Closed in the default model.
MAR01865 | 2 Na+ [extracellular] + taurocholate [extracellular] → 2 Na+ [cytosol] + taurocholate [cytosol] | several | - | SLC10A1 or SLC10A2 | 11076396, 11819755, 17404808, 6384004 Closed in the default model.
MAR01870 | ATP [cytosol] + H2O [cytosol] + taurocholate [cytosol] → ADP [cytosol] + H+ [cytosol] + Pi [cytosol] + taurocholate [extracellular] | several | - | ABCB11 or ABCC3 or ABCC4 or SLC51A or SLC51B or ABCC11 | 12663868, 17404808, 11076396 Closed in the default model.
MAR01877 | GSH [cytosol] + HCO3- [cytosol] + taurocholate [extracellular] → GSH [extracellular] + HCO3- [extracellular] + taurocholate [cytosol] | several | - | SLC7A9 or SLCO1A2 or SLCO1B3 | 11076394, 11076396, 14579113 Closed in the default model.
MAR01889 | glutathionyl-leukotriene C4 [cytosol] + HCO3- [cytosol] + taurocholate [extracellular] → glutathionyl-leukotriene C4 [extracellular] + HCO3- [extracellular] + taurocholate [cytosol] | several | - | SLC7A9 or SLCO1A2 or SLCO1B3 | 11076394, 11076396, 14579113 Closed in the default model.
MAR01890 | HCO3- [cytosol] + S-glutathionyl-2-4-dinitrobenzene [cytosol] + taurocholate [extracellular] → HCO3- [extracellular] + S-glutathionyl-2-4-dinitrobenzene [extracellular] + taurocholate [cytosol] | several | - | SLC7A9 or SLCO1A2 or SLCO1B3 | 11076394, 11076396, 14579113 Closed in the default model.
MAR01891 | HCO3- [cytosol] + S-glutathionyl-ethacrynic acid [cytosol] + taurocholate [extracellular] → HCO3- [extracellular] + S-glutathionyl-ethacrynic acid [extracellular] + taurocholate [cytosol] | several | - | SLC7A9 or SLCO1A2 or SLCO1B3 | 11076394, 11076396, 14579113 Closed in the default model.
MAR01866 | 2 Na+ [extracellular] + taurochenodeoxycholate [extracellular] → 2 Na+ [cytosol] + taurochenodeoxycholate [cytosol] | several | - | SLC10A1 or SLC10A2 | 11076396, 11819755, 17404808, 6384004 Closed in the default model.
MAR01872 | ATP [cytosol] + H2O [cytosol] + taurochenodeoxycholate [cytosol] → ADP [cytosol] + H+ [cytosol] + Pi [cytosol] + taurochenodeoxycholate [extracellular] | several | - | ABCB11 or ABCC1 or ABCC3 or ABCC4 or SLC51A or SLC51B | 12663868, 17404808, 11076396 Closed in the default model.
MAR01879 | GSH [cytosol] + HCO3- [cytosol] + taurochenodeoxycholate [extracellular] → GSH [extracellular] + HCO3- [extracellular] + taurochenodeoxycholate [cytosol] | several | - | SLC7A9 or SLCO1A2 or SLCO1B3 | 11076394, 11076396, 14579113 Closed in the default model.
MAR01892 | glutathionyl-leukotriene C4 [cytosol] + HCO3- [cytosol] + taurochenodeoxycholate [extracellular] → glutathionyl-leukotriene C4 [extracellular] + HCO3- [extracellular] + taurochenodeoxycholate [cytosol] | several | - | SLC7A9 or SLCO1A2 or SLCO1B3 | 11076394, 11076396, 14579113 Closed in the default model.
MAR01893 | HCO3- [cytosol] + S-glutathionyl-2-4-dinitrobenzene [cytosol] + taurochenodeoxycholate [extracellular] → HCO3- [extracellular] + S-glutathionyl-2-4-dinitrobenzene [extracellular] + taurochenodeoxycholate [cytosol] | several | - | SLC7A9 or SLCO1A2 or SLCO1B3 | 11076394, 11076396, 14579113 Closed in the default model.
MAR01894 | HCO3- [cytosol] + S-glutathionyl-ethacrynic acid [cytosol] + taurochenodeoxycholate [extracellular] → HCO3- [extracellular] + S-glutathionyl-ethacrynic acid [extracellular] + taurochenodeoxycholate [cytosol] | several | - | SLC7A9 or SLCO1A2 or SLCO1B3 | 11076394, 11076396, 14579113 Closed in the default model.
MAR01867 | glycochenodeoxycholate [extracellular] + 2 Na+ [extracellular] → glycochenodeoxycholate [cytosol] + 2 Na+ [cytosol] | several | - | SLC10A1 or SLC10A2 | 11076396, 11819755, 17404808, 6384004 Closed in the default model.
MAR01874 | ATP [cytosol] + glycochenodeoxycholate [cytosol] + H2O [cytosol] → ADP [cytosol] + glycochenodeoxycholate [extracellular] + H+ [cytosol] + Pi [cytosol] | several | - | ABCB11 or ABCC3 or ABCC4 or SLC51A or SLC51B | 12663868, 17404808, 11076396 Closed in the default model.